One subsystem of 1018_or_mb1_mdr_rdr_dp_mb2_lib_bz_fix (JorgeAEP/JorgeEspejel_MasterThesis), a genome-scale metabolic model of an organism or community that the file does not name: 11 reactions and 6 genes.
The model file names no subsystems; reactions are grouped by the subsystem or pathway that their identifiers have in BiGG, VMH, KEGG or MetaCyc, so a group may be only a fragment of its pathway.

1. TNT nitroreductase 4 Hydroxylamino 2 6 dinitrotoluene
   H+ + 2 NADPH + 2 4 6 Trinitrotoluene -> 4 Hydroxylamino 2 6 dinitrotoluene + H2O + 2 NADP+  (cytosol)
   Genes: ALHEKM_00627 or ALHEKM_06076 or ALHEKM_06567

2. 2 4 6 dinitrotoluene meisenheimer dihydrideTNT derived hydroxylamines condensation
   4 Hydroxylamino 2 6 dinitrotoluene + 2 4 6 trinitrotoluene Meisenheimer dihydride complex -> N N bis 3 5 dinitrotolyl amine + H2O + Nitrite  (cytosol)
   Genes: none (spontaneous)

3. N N bis 3 5 dinitrotolyl  amine extrusion pump
   N N bis 3 5 dinitrotolyl amine [cytosol] + H+ [periplasm] -> N N bis 3 5 dinitrotolyl amine [extracellular space] + H+ [cytosol]
   Genes: ALHEKM_03312 and ALHEKM_03313 and ALHEKM_04667

4. TNT nitroreductase 4 Hydroxylamino 2 6 dinitrotoluene
   H+ + 2 NADH + 2 4 6 Trinitrotoluene -> 4 Hydroxylamino 2 6 dinitrotoluene + H2O + 2 NAD+  (cytosol)
   Genes: ALHEKM_06567

5. TNT nitroreductase 2 Hydroxylamino 4 6 dinitrotoluene
   H+ + 2 NADPH + 2 4 6 Trinitrotoluene -> 2 Hydroxylamino 4 6 dinitrotoluene + H2O + 2 NADP+  (cytosol)
   Genes: ALHEKM_00627 or ALHEKM_06076 or ALHEKM_06567

6. 2 4 6 dinitrotoluene meisenheimer dihydrideTNT derived hydroxylamines condensation
   2 Hydroxylamino 4 6 dinitrotoluene + 2 4 6 trinitrotoluene Meisenheimer dihydride complex -> N 2 methyl 3 5 dinitrophenyl 4 methyl 3 5 dinitroaniline + H2O + Nitrite  (cytosol)
   Genes: none (spontaneous)

7. N  2 methyl 3 5 dinitrophenyl  4 methyl 3 5 dinitroaniline extrusion pump
   N 2 methyl 3 5 dinitrophenyl 4 methyl 3 5 dinitroaniline [cytosol] + H+ [periplasm] -> N 2 methyl 3 5 dinitrophenyl 4 methyl 3 5 dinitroaniline [extracellular space] + H+ [cytosol]
   Genes: ALHEKM_03312 and ALHEKM_03313 and ALHEKM_04667

8. TNT nitroreductase 2 Hydroxylamino 4 6 dinitrotoluene
   H+ + 2 NADH + 2 4 6 Trinitrotoluene -> 2 Hydroxylamino 4 6 dinitrotoluene + H2O + 2 NAD+  (cytosol)
   Genes: ALHEKM_06567

9. TNT nitroreductase Meisenheimer monohydride complex forming
   H+ + NADPH + 2 2 4 6 Trinitrotoluene -> NADP+ + 2 2 4 6 Trinitrotoluene Meisenheimer monohydride complex  (cytosol)
   Genes: ALHEKM_00627

10. TNT nitroreductase Meisenheimer dihydride complex forming
   H+ + NADPH + 2 2 4 6 Trinitrotoluene Meisenheimer monohydride complex -> NADP+ + 2 2 4 6 trinitrotoluene Meisenheimer dihydride complex  (cytosol)
   Genes: ALHEKM_00627

11. 2 4 6 trinitrotoluene extrusion pump
   H+ [periplasm] + 2 4 6 Trinitrotoluene [cytosol] -> H+ [cytosol] + 2 4 6 Trinitrotoluene [extracellular space]
   Genes: ALHEKM_03312 and ALHEKM_03313 and ALHEKM_04667

Genes: ALHEKM_03312, ALHEKM_03313, ALHEKM_04667, ALHEKM_00627, ALHEKM_06076, ALHEKM_06567

Subsystem: Xenobiotic tolerance